Nucleotide metabolism - Pseudoalteromonas sp. KAN5
KEGG pathway pska01232
Organism: Pseudoalteromonas sp. KAN5 (Prokaryotes > Bacteria > other Gammaproteobacteria > Pseudoalteromonas)
Projected from a reference pathway through KEGG orthologs, so not all of it need apply to this organism.
Only part of this genome's gene assignments is listed here.
Class: Pathway map

[Guanine ribonucleotide biosynthesis, IMP => GDP,GTP (module M00050, partly present)]
1. IMP => Xanthosine 5'-phosphate. IMP + NAD+ + H2O <=> Xanthosine 5'-phosphate + NADH + H+ (R01130, EC 1.1.1.205). Catalysed by IMP dehydrogenase: guaB (KAN5_01870).
2. Xanthosine 5'-phosphate => GMP. ATP + Xanthosine 5'-phosphate + Ammonia <=> AMP + Diphosphate + GMP (R01230, EC 6.3.5.2). Catalysed by GMP synthase (glutamine-hydrolysing): guaA (KAN5_01880). Alternatively: ATP + Xanthosine 5'-phosphate + L-Glutamine + H2O <=> AMP + Diphosphate + GMP + L-Glutamate (R01231, EC 6.3.5.2). Catalysed by GMP synthase (glutamine-hydrolysing): guaA.
3. GMP <=> GDP. ATP + GMP <=> ADP + GDP (R00332, EC 2.7.4.8). Catalysed by guanylate kinase: gmk (KAN5_33580).
4. GDP <=> GTP. Reaction R00330.

[Deoxyribonucleotide biosynthesis, ADP/GDP/CDP/UDP => dATP/dGTP/dCTP/dUTP (module M00053, partly present)]
1. ADP => dADP. dADP + Thioredoxin disulfide + H2O <=> Thioredoxin + ADP (R02017, EC 1.17.4.1). Catalysed by ribonucleoside-diphosphate reductase alpha chain: KAN5_10650; ribonucleoside-diphosphate reductase beta chain: nrdB (KAN5_10640).
2. dADP <=> dATP. Reaction R01137.
3. New starting compound: GDP => dGDP. dGDP + Thioredoxin disulfide + H2O <=> GDP + Thioredoxin (R02019, EC 1.17.4.1). Catalysed by ribonucleoside-diphosphate reductase alpha chain: KAN5_10650; ribonucleoside-diphosphate reductase beta chain: nrdB.
4. dGDP <=> dGTP. Reaction R01857.
5. New starting compound: CDP => dCDP. dCDP + Thioredoxin disulfide + H2O <=> Thioredoxin + CDP (R02024, EC 1.17.4.1). Catalysed by ribonucleoside-diphosphate reductase alpha chain: KAN5_10650; ribonucleoside-diphosphate reductase beta chain: nrdB.
6. dCDP <=> dCTP. Reaction R02326.
7. New starting compound: UDP <=> dUDP. dUDP + Thioredoxin disulfide + H2O <=> Thioredoxin + UDP (R02018, EC 1.17.4.1). Catalysed by ribonucleoside-diphosphate reductase alpha chain: KAN5_10650; ribonucleoside-diphosphate reductase beta chain: nrdB.
8. dUDP <=> dUTP. Reaction R02331.

[Adenine ribonucleotide degradation, AMP => Urate (module M00958, partly present)]
1. AMP => IMP. Reaction R00181.
2. IMP => Inosine. IMP + H2O <=> Inosine + Orthophosphate (R01126, EC 3.1.3.5, 3.1.3.-). Catalysed by 5'/3'-nucleotidase: surE (KAN5_00700); GMP/IMP 5'-nucleotidase: KAN5_30530.
3. From the substrate of step 1: AMP => Adenosine. AMP + H2O <=> Adenosine + Orthophosphate (R00183, EC 3.1.3.5). Catalysed by 5'/3'-nucleotidase: surE.
4. Adenosine => Inosine. Adenosine + H2O <=> Inosine + Ammonia (R01560, EC 3.5.4.4). Catalysed by adenosine deaminase: add (KAN5_30200); purine-nucleoside/S-methyl-5'-thioadenosine phosphorylase / adenosine deaminase: KAN5_04700.
5. Inosine <=> Hypoxanthine. Inosine + Orthophosphate <=> Hypoxanthine + alpha-D-Ribose 1-phosphate (R01863, EC 2.4.2.1). Catalysed by purine-nucleoside/S-methyl-5'-thioadenosine phosphorylase / adenosine deaminase: KAN5_04700; purine/pyrimidine-nucleoside phosphorylase: KAN5_22240.
6. Hypoxanthine => Xanthine. Reaction R01768 or R01769.
7. Xanthine => Urate. Reaction R02103 or R02107.

[Adenine ribonucleotide biosynthesis, IMP => ADP,ATP (module M00049, partly present)]
1. IMP => N6-(1,2-Dicarboxyethyl)-AMP. GTP + IMP + L-Aspartate <=> GDP + Orthophosphate + N6-(1,2-Dicarboxyethyl)-AMP (R01135, EC 6.3.4.4). Catalysed by adenylosuccinate synthase: purA_1 (KAN5_15460), purA_2 (KAN5_24950).
2. N6-(1,2-Dicarboxyethyl)-AMP => AMP. N6-(1,2-Dicarboxyethyl)-AMP <=> Fumarate + AMP (R01083, EC 4.3.2.2). Catalysed by adenylosuccinate lyase: KAN5_10020.
3. AMP <=> ADP. ATP + AMP <=> 2 ADP (R00127, EC 2.7.4.3). Catalysed by adenylate kinase: adk (KAN5_14980).
4. ADP <=> ATP. Reaction R00331.

[Pyrimidine ribonucleotide biosynthesis, UMP => UDP/UTP,CDP/CTP (module M00052, partly present)]
1. UMP <=> UDP. ATP + UMP <=> ADP + UDP (R00158, EC 2.7.4.22). Catalysed by uridylate kinase: pyrH (KAN5_06260).
2. UDP <=> UTP. Reaction R00156.
3. UTP => CTP. ATP + UTP + Ammonia <=> ADP + Orthophosphate + CTP (R00571, EC 6.3.4.2). Catalysed by CTP synthase: pyrG (KAN5_19220). Alternatively: ATP + UTP + L-Glutamine + H2O <=> ADP + Orthophosphate + CTP + L-Glutamate (R00573, EC 6.3.4.2). Catalysed by CTP synthase: pyrG.
4. CTP <=> CDP. Reaction R00570.

[Pyrimidine deoxyribonucleotide biosynthesis, UDP => dTTP (module M00938, partly present)]
1. UDP <=> dUDP. Reaction R02018 (KAN5_10650, nrdB), as in step 7 of module M00053.
2. dUDP <=> dUTP. Reaction R02331.
3. dUTP => dUMP. Reaction R02100.
4. dUMP => dTMP. dUMP + 5,10-Methylenetetrahydrofolate <=> Dihydrofolate + dTMP (R02101, EC 2.1.1.45). Catalysed by thymidylate synthase: thyA (KAN5_19150).
5. dTMP => dTDP. ATP + dTMP <=> ADP + dTDP (R02094, EC 2.7.4.9). Catalysed by dTMP kinase: tmk (KAN5_08460).
6. dTDP <=> dTTP. Reaction R02093.

[Guanine ribonucleotide degradation, GMP => Urate (module M00959, partly present)]
1. GMP => Guanosine. GMP + H2O <=> Guanosine + Orthophosphate (R01227, EC 3.1.3.5, 3.1.3.-). Catalysed by 5'/3'-nucleotidase: surE; GMP/IMP 5'-nucleotidase: KAN5_30530.
2. Guanosine <=> Guanine. Guanosine + Orthophosphate <=> Guanine + alpha-D-Ribose 1-phosphate (R02147, EC 2.4.2.1). Catalysed by purine-nucleoside/S-methyl-5'-thioadenosine phosphorylase / adenosine deaminase: KAN5_04700; purine/pyrimidine-nucleoside phosphorylase: KAN5_22240.
3. Guanine => Xanthine. Reaction R01676.
4. Xanthine => Urate. Reaction R02103 or R02107.

[Further reactions]
Adenine <=> AMP. AMP + Diphosphate <=> Adenine + 5-Phospho-alpha-D-ribose 1-diphosphate (R00190, EC 2.4.2.7). Catalysed by adenine phosphoribosyltransferase: apt (KAN5_16060).
dGTP => Deoxyguanosine. dGTP + H2O <=> Deoxyguanosine + Triphosphate (R01856, EC 3.1.5.1). Catalysed by dGTPase: KAN5_10090.
dGMP => Deoxyguanosine. dGMP + H2O <=> Deoxyguanosine + Orthophosphate (R01968, EC 3.1.3.5). Catalysed by 5'/3'-nucleotidase: surE.
dGMP <=> dGDP. ATP + dGMP <=> ADP + dGDP (R02090, EC 2.7.4.8). Catalysed by guanylate kinase: gmk.
UMP => Uridine. UMP + H2O <=> Uridine + Orthophosphate (R00963, EC 3.1.3.5, 3.1.3.-). Catalysed by 5'/3'-nucleotidase: surE; pyrimidine 5'-nucleotidase: yjjG (KAN5_32790).
Uridine <=> Uracil. Uridine + Orthophosphate <=> Uracil + alpha-D-Ribose 1-phosphate (R01876, EC 2.4.2.2). Catalysed by purine/pyrimidine-nucleoside phosphorylase: KAN5_22240.
CMP => Cytidine. CMP + H2O <=> Cytidine + Orthophosphate (R00511, EC 3.1.3.5, 3.1.3.-). Catalysed by 5'/3'-nucleotidase: surE; pyrimidine 5'-nucleotidase: yjjG.
CMP <=> CDP. ATP + CMP <=> ADP + CDP (R00512, EC 2.7.4.25). Catalysed by CMP/dCMP kinase: cmk (KAN5_10710).
Cytidine <=> Cytosine. Cytidine + Orthophosphate <=> Cytosine + alpha-D-Ribose 1-phosphate (R02296, EC 2.4.2.2). Catalysed by purine/pyrimidine-nucleoside phosphorylase: KAN5_22240.
dUMP => dUDP. ATP + dUMP <=> ADP + dUDP (R02098, EC 2.7.4.9). Catalysed by dTMP kinase: tmk.
dUMP => Deoxyuridine. dUMP + H2O <=> Deoxyuridine + Orthophosphate (R02102, EC 3.1.3.5, 3.1.3.-). Catalysed by 5'/3'-nucleotidase: surE; pyrimidine 5'-nucleotidase: yjjG.
dCMP => Deoxycytidine. dCMP + H2O <=> Deoxycytidine + Orthophosphate (R01664, EC 3.1.3.5, 3.1.3.-). Catalysed by 5'/3'-nucleotidase: surE; pyrimidine 5'-nucleotidase: yjjG.
dCMP <=> dCDP. ATP + dCMP <=> ADP + dCDP (R01665, EC 2.7.4.25). Catalysed by CMP/dCMP kinase: cmk.
dCTP => dUTP. dCTP + H2O <=> dUTP + Ammonia (R02325, EC 3.5.4.13). Catalysed by dCTP deaminase: dcd (KAN5_13980).
dTMP => Thymidine. dTMP + H2O <=> Thymidine + Orthophosphate (R01569, EC 3.1.3.5, 3.1.3.-). Catalysed by 5'/3'-nucleotidase: surE; pyrimidine 5'-nucleotidase: yjjG.
Thymidine <=> Thymine. Thymidine + Orthophosphate <=> Thymine + 2-Deoxy-D-ribose 1-phosphate (R01570, EC 2.4.2.2). Catalysed by purine/pyrimidine-nucleoside phosphorylase: KAN5_22240.
dTTP => dTMP. dTTP + H2O <=> dTMP + Diphosphate (R11323, EC 3.6.1.9, 3.6.1.-). Catalysed by nucleoside triphosphate diphosphatase: KAN5_19240; nucleoside triphosphate pyrophosphatase: KAN5_23440.
Inosine <=> IMP. ATP + Inosine <=> ADP + IMP (R01131, EC 2.7.1.73). Catalysed by inosine kinase: gsk (KAN5_23120).
Adenosine <=> Adenine. Adenosine + Orthophosphate <=> Adenine + alpha-D-Ribose 1-phosphate (R01561, EC 2.4.2.1). Catalysed by purine-nucleoside/S-methyl-5'-thioadenosine phosphorylase / adenosine deaminase: KAN5_04700; purine/pyrimidine-nucleoside phosphorylase: KAN5_22240.
Xanthosine 5'-phosphate => Xanthosine. Xanthosine 5'-phosphate + H2O <=> Xanthosine + Orthophosphate (R02719, EC 3.1.3.5). Catalysed by 5'/3'-nucleotidase: surE.
Xanthosine <=> Xanthine. Xanthosine + Orthophosphate <=> Xanthine + alpha-D-Ribose 1-phosphate (R02297, EC 2.4.2.1). Catalysed by purine/pyrimidine-nucleoside phosphorylase: KAN5_22240.
ATP => AMP. ATP + H2O <=> AMP + Diphosphate (R00087, EC 3.6.1.9). Catalysed by nucleoside triphosphate diphosphatase: KAN5_19240.
GTP => GMP. GTP + H2O <=> GMP + Diphosphate (R00426, EC 3.6.1.9). Catalysed by nucleoside triphosphate diphosphatase: KAN5_19240.
UTP => UMP. UTP + H2O <=> UMP + Diphosphate (R00662, EC 3.6.1.9, 3.6.1.-). Catalysed by nucleoside triphosphate diphosphatase: KAN5_19240; nucleoside triphosphate pyrophosphatase: KAN5_23440.
CTP => CMP. CTP + H2O <=> CMP + Diphosphate (R00515, EC 3.6.1.9, 3.6.1.-). Catalysed by nucleoside triphosphate diphosphatase: KAN5_19240; nucleoside triphosphate pyrophosphatase: KAN5_23440.
Guanosine <=> GMP. ATP + Guanosine <=> ADP + GMP (R01228, EC 2.7.1.73). Catalysed by inosine kinase: gsk.
XTP => Xanthosine 5'-phosphate. XTP + H2O <=> Xanthosine 5'-phosphate + Diphosphate (R02720, EC 3.6.1.66). Catalysed by XTP/dITP diphosphohydrolase: rdgB (KAN5_21840).
dITP => 2'-Deoxyinosine 5'-phosphate. dITP + H2O <=> 2'-Deoxyinosine 5'-phosphate + Diphosphate (R03531, EC 3.6.1.66). Catalysed by XTP/dITP diphosphohydrolase: rdgB.
2'-Deoxyinosine 5'-phosphate => Deoxyinosine. 2'-Deoxyinosine 5'-phosphate + H2O <=> Deoxyinosine + Orthophosphate (R12958, EC 3.1.3.5). Catalysed by 5'/3'-nucleotidase: surE.
XTP => XDP. XTP + H2O <=> XDP + Orthophosphate (R12589, EC 3.6.1.73). Catalysed by inosine/xanthosine triphosphatase: KAN5_32800.
ITP => IDP. ITP + H2O <=> IDP + Orthophosphate (R00719, EC 3.6.1.73). Catalysed by inosine/xanthosine triphosphatase: KAN5_32800.
dAMP <=> dADP. ATP + dAMP <=> ADP + dADP (R01547, EC 2.7.4.3). Catalysed by adenylate kinase: adk.
dAMP => Deoxyadenosine. dAMP + H2O <=> Deoxyadenosine + Orthophosphate (R02088, EC 3.1.3.5). Catalysed by 5'/3'-nucleotidase: surE.
Deoxyadenosine => Deoxyinosine. Deoxyadenosine + H2O <=> Deoxyinosine + Ammonia (R02556, EC 3.5.4.4). Catalysed by adenosine deaminase: add.
